One subsystem of ModelinRefCondition_sqdg161_c (bgoli/cbmpy-dev), a genome-scale metabolic model of an organism or community that the file does not name: 4 reactions.
The model file names no subsystems; reactions are grouped by the subsystem or pathway that their identifiers have in BiGG, VMH, KEGG or MetaCyc, so a group may be only a fragment of its pathway.

reaction | equation | compartment | EC | gene rule | PMID
cob(II)yrinic acid a,c-diamide reductase | NADH + 2 Cob(II)yrinate a,c diamide => H+ + NAD+ + 2 Cob(I)yrinate a,c diamide | cytosol | - | - | -
phosphopantothenate-cysteine ligase | CTP + L-Cysteine + D-4'-Phosphopantothenate => H+ + Phosphate + CDP + N-((R)-4-Phosphopantothenoyl)-L-cysteine | cytosol | 6.3.2.5 | - | -
adenosylcobinamide-phosphate synthase | ATP + Adenosyl cobyrinate hexaamide, Adenosylcobyric acid + D-1-Aminopropan-2-ol O-phosphate => ADP + H+ + Adenosyl cobinamide phosphate + Phosphate | cytosol | 6.3.1.10 | - | -
adenosylcobinamide-phosphate synthase | ATP + Adenosyl cobyrinate hexaamide, Adenosylcobyric acid + 1-Aminopropan-2-ol => ADP + H+ + Phosphate + Adenosyl cobinamide | cytosol | 6.3.1.10 | - | -

Subsystem: Vitamins and Cofactor Biosynthesis